Cardiolipin Biosynthesis CL(13:0/a-13:0/18:2(9Z,11Z)/20:0) (SMP0270511)

Organism: Mus musculus
Category: Metabolite Pathway / Metabolic

Description:
Cardiolipin (CL) is an important component of the inner mitochondrial membrane where it constitutes about 20% of the total lipid composition. It is essential for the optimal function of numerous enzymes that are involved in mitochondrial energy metabolism (Wikipedia). Cardiolipin biosynthesis occurs mainly in the mitochondria, but there also exists an alternative synthesis route for CDP-diacylglycerol that takes place in the endoplasmic reticulum. This second route may supplement this pathway. All membrane-localized enzymes are coloured dark green in the image. First, dihydroxyacetone phosphate (or glycerone phosphate) from glycolysis is used by the cytosolic enzyme glycerol-3-phosphate dehydrogenase [NAD(+)] to synthesize sn-glycerol 3-phosphate. Second, the mitochondrial outer membrane enzyme glycerol-3-phosphate acyltransferase esterifies an acyl-group to the sn-1 position of sn-glycerol 3-phosphate to form 1-acyl-sn-glycerol 3-phosphate (lysophosphatidic acid or LPA). Third, the enzyme 1-acyl-sn-glycerol-3-phosphate acyltransferase converts LPA into phosphatidic acid (PA or 1,2-diacyl-sn-glycerol 3-phosphate) by esterifying an acyl-group to the sn-2 position of the glycerol backbone. PA is then transferred to the inner mitochondrial membrane to continue cardiolipin synthesis. Fourth, magnesium-dependent phosphatidate cytidylyltransferase catalyzes the conversion of PA into CDP-diacylglycerol. Fifth, CDP-diacylglycerol--glycerol-3-phosphate 3-phosphatidyltransferase synthesizes phosphatidylglycerophosphate (PGP). Sixth, phosphatidylglycerophosphatase and protein-tyrosine phosphatase dephosphorylates PGP to form phosphatidylglycerol (PG). Last, cardiolipin synthase catalyzes the synthesis of cardiolipin by transferring a phosphatidyl group from a second CDP-diacylglycerol to PG. It requires a divalent metal cation cofactor.

References:
PMID 3027100, PMID 3755721, PMID 3015943, PMID 1721057, PMID 16682971, PMID 16141072